One subsystem of AGORA2 Escherichia coli O111 H8 str CVM9570, a genome-scale metabolic model of Escherichia coli O111 H8 str CVM9570, version 2.01: 3 reactions and 1 gene.

reaction | equation | compartment | EC | gene rule | PMID
a-galactosidase (melibiose) | H2O + Melibiose → D-Galactose + D-glucose | cytosol | 3.2.1.22 | BD98_RS20035 | -
a-galactosidase (stachyose) | H2O + Stachyose ⇌ D-Galactose + Raffinose | cytosol | 3.2.1.22 | BD98_RS20035 | -
Raffinose galactohydrolase | H2O + Raffinose → D-Galactose + Sucrose | cytosol | 3.2.1.22 | BD98_RS20035 | -

Subsystem: Plant polysaccharide degradation